One subsystem of 1962403.0 (lanl/friendlyNets), a genome-scale metabolic model of Novosphingobium sp. PC22D: 3 reactions and 17 genes.
The model file names no subsystems; reactions are grouped by the subsystem or pathway that their identifiers have in BiGG, VMH, KEGG or MetaCyc, so a group may be only a fragment of its pathway.

reaction | equation | compartment | EC | gene rule | PMID
ATP:glycerol 3-phosphotransferase | ATP + Glycerol -> ADP + H+ + Glycerol-3-phosphate | cytosol | 2.7.1.30 | WP_098105758.1 | -
Glycerol:NAD+ oxidoreductase | NAD + Glycerol <-> D-Glyceraldehyde + NADH + H+ | cytosol | 1.1.1.-, 1.1.1.1, 1.1.1.21 | WP_098108056.1 or WP_206049216.1 or WP_098106950.1 or WP_098107805.1 or WP_098105951.1 or WP_098104723.1 | -
D-Glyceraldehyde:NAD+ oxidoreductase | H2O + NAD + D-Glyceraldehyde -> NADH + 2 H+ + Glycerate | cytosol | 1.2.1.3 | WP_066762376.1 or WP_098105467.1 or WP_098105510.1 or WP_098108887.1 or WP_098108441.1 or WP_098105552.1 or WP_240530307.1 or WP_098107332.1 or WP_098107922.1 or WP_098108059.1 | -

Genes: WP_098105758.1, WP_098108056.1, WP_206049216.1, WP_098106950.1, WP_098107805.1, WP_098105951.1, WP_098104723.1, WP_066762376.1, WP_098105467.1, WP_098105510.1, WP_098108887.1, WP_098108441.1, WP_098105552.1, WP_240530307.1, WP_098107332.1, WP_098107922.1, WP_098108059.1

Subsystem: Glycerolipid metabolism